One subsystem of EMBL GEMs Arthrobacter castelli DSM 16402, a genome-scale metabolic model of Arthrobacter castelli DSM 16402: 3 reactions and 6 genes.
The model file names no subsystems; reactions are grouped by the subsystem or pathway that their identifiers have in BiGG, VMH, KEGG or MetaCyc, so a group may be only a fragment of its pathway.

1. Acyl-CoA dehydrogenase (butanoyl-CoA), EC 1.3.99.2
   Crotonoyl-CoA + H+ + Nicotinamide adenine dinucleotide - reduced → Butanoyl-CoA + Nicotinamide adenine dinucleotide  (cytosol)
   Genes: WP_026818474.1 or WP_026818657.1 or WP_026821188.1 or WP_051298795.1

2. Acyl-CoA dehydrogenase (hexanoyl-CoA), EC 1.3.1.44
   H+ + Trans-Hex-2-enoyl-CoA + Nicotinamide adenine dinucleotide - reduced → Hexanoyl-CoA (n-C6:0CoA) + Nicotinamide adenine dinucleotide  (cytosol)
   Genes: WP_026818474.1 or WP_026818657.1 or WP_026821188.1

3. Fatty acid  CoA ligase  tetradecanoate
   ATP + Coenzyme A + Tetradecanoate (n-C14:0) → AMP + Diphosphate + Tetradecanoyl-CoA (n-C14:0CoA)  (cytosol)
   Genes: WP_026817898.1 or WP_026820710.1

Subsystem: Fatty Acid Degradation